Transport [c, g] in Saccharomyces cerevisiae S288C
Subsystem of The Consensus Genome-Scale Metabolic Model of Yeast (hongzhonglu/digital_cell_course), a genome-scale metabolic model of Saccharomyces cerevisiae S288C. It holds 15 reactions and 3 genes.

1. GDP-mannose antiport
   GDP-alpha-D-mannose [cytoplasm] + GMP [Golgi] => GDP-alpha-D-mannose [Golgi] + GMP [cytoplasm]
   Genes: VRG4
   Evidence: PMID 9395539

2. GDP-alpha-D-mannose transport
   GDP-alpha-D-mannose [cytoplasm] <=> GDP-alpha-D-mannose [Golgi]
   Genes: VRG4

3. GDP transport
   GDP [Golgi] <=> GDP [cytoplasm]

4. H+ diffusion
   H+ [cytoplasm] <=> H+ [Golgi]

5. water diffusion
   H2O [cytoplasm] <=> H2O [Golgi]

6. ceramide transport
   ceramide backbone [Golgi] => ceramide backbone [cytoplasm]
   Note: pseudo-reaction part of the SLIMEr formalism (PR #112); units in mg/gDWh

7. inositol phosphomannosylinositol phosphoceramide transport
   inositol phosphomannosylinositol phosphoceramide backbone [Golgi] => inositol phosphomannosylinositol phosphoceramide backbone [cytoplasm]
   Note: pseudo-reaction part of the SLIMEr formalism (PR #112); units in mg/gDWh

8. inositol-P-ceramide transport
   inositol-P-ceramide backbone [Golgi] => inositol-P-ceramide backbone [cytoplasm]
   Note: pseudo-reaction part of the SLIMEr formalism (PR #112); units in mg/gDWh

9. mannosylinositol phosphorylceramide transport
   mannosylinositol phosphorylceramide backbone [Golgi] => mannosylinositol phosphorylceramide backbone [cytoplasm]
   Note: pseudo-reaction part of the SLIMEr formalism (PR #112); units in mg/gDWh

10. Anion/proton exchange transporter GEF1 (CLC protein GEF1) (ClC-A) (ClC-Y1) (Voltage-gated chloride channel) [Cleaved into: GEF1 N-terminal; GEF1 C-terminal]
   chloride [Golgi] <=> chloride [cytoplasm]
   Genes: GEF1
   Note: added after new annotation (PR #142)

11. Copper-transporting ATPase (EC 3.6.3.54) (Cu(2+)-ATPase)
   ATP [cytoplasm] + H2O [cytoplasm] + Cu2(+) [cytoplasm] => ADP [cytoplasm] + H+ [cytoplasm] + phosphate [cytoplasm] + Cu2(+) [Golgi]
   Genes: CCC2
   Note: added after new annotation (PR #142)

12. phosphate transport
   phosphate [cytoplasm] <=> phosphate [Golgi]
   Note: added after Gapfilling (PR #185); rhea:32823; unknown transporter

13. UDP transport
   UDP [cytoplasm] <=> UDP [Golgi]
   Note: added after Gapfilling (PR #185); unknown transporter

14. UMP transport
   UMP [cytoplasm] <=> UMP [Golgi]
   Note: added after Gapfilling (PR #185); rhea:27926; unknown transporter

15. UDP-N-acetyl-alpha-D-glucosamine transport
   UDP-N-acetyl-alpha-D-glucosamine [cytoplasm] <=> UDP-N-acetyl-alpha-D-glucosamine [Golgi]
   Note: added after Gapfilling (PR #185); seed:rxn09342; unknown transporter